L-lysine biosynthesis VI in Pseudoflavonifractor capillosus ATCC 29799
Subsystem of Generated by homology with MetaCyc database (JunGeng/Microbiota-D3), a genome-scale metabolic model of Pseudoflavonifractor capillosus ATCC 29799. It holds 7 reactions and 7 genes.

1. 4-hydroxy-tetrahydrodipicolinate synthase (DIHYDRODIPICSYN-RXN), EC 4.3.3.7
   L-aspartate 4-semialdehyde + pyruvate → (2S,4S)-4-hydroxy-2,3,4,5-tetrahydrodipicolinate + H+ + H2O  (system)
   Genes: WP_006572616.1
   Evidence: PMID 20503968

2. 4-hydroxy-tetrahydrodipicolinate reductase (RXN-14014), EC 1.17.1.8
   (2S,4S)-4-hydroxy-2,3,4,5-tetrahydrodipicolinate + NADH-P-OR-NOP + H+ → (S)-2,3,4,5-tetrahydrodipicolinate + NAD(P)+ + H2O  (system)
   Genes: WP_006572617.1
   Evidence: PMID 4378965

3. L,L-diaminopimelate aminotransferase (RXN-7737), EC 2.6.1.83
   2-oxoglutarate + L,L-diaminopimelate ⇌ (S)-2,3,4,5-tetrahydrodipicolinate + L-glutamate + H+ + H2O  (system)
   Genes: WP_040647422.1

4. diaminopimelate epimerase (DIAMINOPIMEPIM-RXN), EC 5.1.1.7
   L,L-diaminopimelate ⇌ meso-diaminopimelate  (system)
   Genes: WP_006574056.1

5. diaminopimelate decarboxylase (DIAMINOPIMDECARB-RXN), EC 4.1.1.20
   meso-diaminopimelate + H+ → CO2 + L-lysine  (system)
   Genes: WP_006574875.1

6. aspartate kinase;aspartokinase (ASPARTATEKIN-RXN), EC 2.7.2.4
   ATP + L-aspartate → ADP + L-aspartyl-4-phosphate  (system)
   Genes: WP_006574672.1

7. aspartate semialdehyde dehydrogenase;aspartate-beta-semialdehyde dehydrogenase;aspartate-semialdehyde dehydrogenase (ASPARTATE-SEMIALDEHYDE-DEHYDROGENASE-RXN), EC 1.2.1.11
   L-aspartate 4-semialdehyde + NADP+ + phosphate ⇌ L-aspartyl-4-phosphate + NADPH + H+  (system)
   Genes: WP_040646761.1

Genes: WP_006572616.1, WP_006574056.1, WP_006574875.1, WP_006572617.1, WP_006574672.1, WP_040646761.1, WP_040647422.1